Nitrotoluene degradation - Rhodospirillum rubrum F11
KEGG pathway rrf00633
Organism: Rhodospirillum rubrum F11 (Prokaryotes > Bacteria > Alphaproteobacteria > Rhodospirillum)
Genes are placed on KEGG's reference pathway by orthology. The organism may not use every step.
Class: Metabolism > Xenobiotics biodegradation and metabolism

## Reactions
- Trinitrotoluene => 4-Hydroxylamino-2,6-dinitrotoluene. Trinitrotoluene + 2 NADPH + 2 H+ <=> 4-Hydroxylamino-2,6-dinitrotoluene + 2 NADP+ + H2O (R08014, EC 1.-.-.-). Catalysed by N-ethylmaleimide reductase: F11_02440.
- 2,4-Diamino-6-nitrotoluene <=> 2,4-Diamino-6-hydroxylaminotoluene (R08034, EC 1.12.99.6, 1.2.7.4). Catalysed by anaerobic carbon-monoxide dehydrogenase iron sulfur subunit: F11_07365, F11_01575; anaerobic carbon-monoxide dehydrogenase catalytic subunit: F11_07370; hydrogenase large subunit: F11_06010; hydrogenase small subunit: F11_06005.
- Trinitrotoluene => 4-Hydroxylamino-2,6-dinitrotoluene. Trinitrotoluene + 2 NADH + 2 H+ <=> 4-Hydroxylamino-2,6-dinitrotoluene + 2 NAD+ + H2O (R08017, EC 1.-.-.-). Catalysed by N-ethylmaleimide reductase: F11_02440.
- Trinitrotoluene => 2-Hydroxylamino-4,6-dinitrotoluene. Trinitrotoluene + 2 NADH + 2 H+ <=> 2-Hydroxylamino-4,6-dinitrotoluene + 2 NAD+ + H2O (R08042, EC 1.-.-.-). Catalysed by N-ethylmaleimide reductase: F11_02440.
